phosphatidylethanolamine biosynthesis II in an organism or community that the file does not name
Subsystem of alpha_day_RS_DM (Subasree514/Flux_Simulations), a genome-scale metabolic model of an organism or community that the file does not name. It holds 3 reactions.

reaction | equation | compartment | EC | gene rule | PMID
2.7.7.14-RXN | CTP + PHOSPHORYL-ETHANOLAMINE + H+ → CDP-ETHANOLAMINE + PPi | mitochondrion | 2.7.7.14 | - | -
ETHANOLAMINEPHOSPHOTRANSFERASE-RXN:Ethanolaminephosphotransferase | CDP-ETHANOLAMINE [mitochondrion] + 1,2-Diacyl-sn-glycerol [endoplasmic reticulum] → CMP [mitochondrion] + L-1-PHOSPHATIDYL-ETHANOLAMINE [endoplasmic reticulum] + H+ [cytoplasm] | several | 2.7.8.1 | - | -
ETHANOLAMINE-KINASE-RXN:Ethanolamine kinase | ATP + ETHANOL-AMINE → ADP + PHOSPHORYL-ETHANOLAMINE + H+ | cytoplasm | 2.7.1.82 | - | -